One subsystem of AGORA2 Streptococcus agalactiae MRI Z1 218, a genome-scale metabolic model of Streptococcus agalactiae MRI Z1 218, version 2.01: 22 reactions and 20 genes.

reaction | equation | compartment | EC | gene rule | PMID
Carbamoyl-Phosphate Synthase (Glutamine-Hydrolysing) | 2 ATP + L-glutamine + Water + Bicarbonate → 2 ADP + Carbamoyl phosphate + L-glutamate + 2 proton + hydrogenphosphate | cytosol | 6.3.5.5 | 1154881.3.1163_4.peg or 1154881.3.1164_1.peg or 1154881.3.1929_4.peg or 1154881.3.1930_1.peg | -
aspartate carbamoyltransferase | L-aspartate + Carbamoyl phosphate → N-Carbamoyl-L-aspartate + proton + hydrogenphosphate | cytosol | 2.1.3.2 | 1154881.3.1928_5.peg | -
Dihydroorotase | (S)-dihydroorotate + Water ⇌ N-Carbamoyl-L-aspartate + proton | cytosol | 3.5.2.3 | 1154881.3.1927_6.peg or 1154881.3.205_6.peg | -
CTP Synthase (Glutamine) | ATP + L-glutamine + Water + UTP → ADP + CTP + L-glutamate + 2 proton + hydrogenphosphate | cytosol | 6.3.4.2 | 1154881.3.2105_19.peg | -
Fumarate dependent DHORD | (S)-dihydroorotate + Fumarate → Orotate + Succinate | cytosol | 1.3.98.1 | 1154881.3.1599_9.peg | -
Orotidine-5-phosphate pyrophosphate phosphoribosyltransferase | Orotate + 5-Phospho-alpha-D-ribose 1-diphosphate → Orotidine 5-phosphate + Diphosphate | cytosol | 2.4.2.10 | 1154881.3.1926_13.peg | -
Orotidine-5-Phosphate Decarboxylase | proton + Orotidine 5-phosphate → Carbon dioxide + UMP | cytosol | 4.1.1.23 | 1154881.3.1925_14.peg | -
Uridine Kinase (ATP:Uridine) | ATP + Uridine → ADP + proton + UMP | cytosol | 2.7.1.213, 2.7.1.48 | SAG0166_RS0109230 or udk [WP_001227823.1] | -
cytidine kinase (dCTP:Cytidine) | Cytidine + dCTP → CMP + dCDP + proton | cytosol | 2.7.1.48 | SAG0166_RS0109230 | -
cytidine kinase (dUTP:Cytidine) | Cytidine + dUTP → CMP + dUDP + proton | cytosol | 2.7.1.48 | SAG0166_RS0109230 | -
cytidine kinase (dATP:Cytidine) | Cytidine + dATP → CMP + dADP + proton | cytosol | 2.7.1.48 | SAG0166_RS0109230 | -
cytidine kinase (dGTP:Cytidine) | Cytidine + dGTP → CMP + dGDP + proton | cytosol | 2.7.1.48 | SAG0166_RS0109230 | -
cytidine kinase (dTTP:Cytidine) | Cytidine + dTTP → CMP + dTDP + proton | cytosol | 2.7.1.48 | SAG0166_RS0109230 | -
uridine kinase (GTP:Uridine) | GTP + Uridine → GDP + proton + UMP | cytosol | 2.7.1.48 | SAG0166_RS0109230 or udk [WP_001227823.1] | -
uridine kinase (ITP:Uridine) | ITP(3-) + Uridine → proton + IDP(3-) + UMP | cytosol | 2.7.1.48 | SAG0166_RS0109230 or udk [WP_001227823.1] | -
uridine kinase (UTP:Uridine) | Uridine + UTP → proton + UDP + UMP | cytosol | 2.7.1.48 | SAG0166_RS0109230 | -
uridine kinase (dCTP:Uridine) | dCTP + Uridine → dCDP + proton + UMP | cytosol | 2.7.1.48 | SAG0166_RS0109230 | -
uridine kinase (dUTP:Uridine) | dUTP + Uridine → dUDP + proton + UMP | cytosol | 2.7.1.48 | SAG0166_RS0109230 | -
uridine kinase (dATP:Uridine) | dATP + Uridine → dADP + proton + UMP | cytosol | 2.7.1.48 | SAG0166_RS0109230 | -
uridine kinase (dGTP:Uridine) | dGTP + Uridine → dGDP + proton + UMP | cytosol | 2.7.1.48 | SAG0166_RS0109230 | -
uridine kinase (dTTP:Uridine) | dTTP + Uridine → dTDP + proton + UMP | cytosol | 2.7.1.48 | SAG0166_RS0109230 | -
yUMP synthetase | alpha-D-Ribose 5-phosphate + uracil ⇌ Water + Pseudouridine 5-phosphate | cytosol | 4.2.1.70 | (SAG0166_RS0109930 and SAG0166_RS0110665) or unknown genes and SAG0166_RS0105900 and (SAG0166_RS0109105 or SAG0166_RS0105365) and (SAG0166_RS0100600 or WP_001222207.1) and unknown gene) | -

Subsystem: Pyrimidine synthesis